One subsystem of AGORA2 Escherichia coli KTE10, a genome-scale metabolic model of Escherichia coli KTE10, version 2.01: 21 reactions and 27 genes.

reaction | equation | compartment | EC | gene rule | PMID
L-aspartate oxidase | L-aspartate + Water + O2 => Hydrogen peroxide + Ammonium + Oxaloacetate | cytosol | 1.4.3.16 | WP_001515688.1 or WCM_RS00675 | -
L-aspartate oxidase | L-aspartate + Fumarate => proton + Iminoaspartate + Succinate | cytosol | 1.4.3.16 | - | -
quinolinate synthase | Dihydroxyacetone phosphate + Iminoaspartate => 2 Water + hydrogenphosphate + quinolinate(2-) | cytosol | 4.1.99.- | 1169330.3.2702.peg | -
Nicotinate-Nucleotide Diphosphorylase (Carboxylating) | 2 proton + 5-Phospho-alpha-D-ribose 1-diphosphate + quinolinate(2-) => Carbon dioxide + Nicotinate D-ribonucleotide + Diphosphate | cytosol | 2.4.2.19 | 1169330.3.2091.peg | -
Nicotinate-Nucleotide Adenylyltransferase | ATP + proton + Nicotinate D-ribonucleotide => Deamino-NAD+ + Diphosphate | cytosol | 2.7.7.1, 2.7.7.18 | 1169330.3.2603_4.peg | -
NAD synthase (nh3) | ATP + Deamino-NAD+ + Ammonium => AMP + proton + Nicotinamide adenine dinucleotide + Diphosphate | cytosol | 6.3.1.5, 6.3.5.1 | 1169330.3.3874.peg | -
NAD Synthase (Glutamine-Hydrolysing) | ATP + Deamino-NAD+ + L-glutamine + Water => AMP + L-glutamate + proton + Nicotinamide adenine dinucleotide + Diphosphate | cytosol | 6.3.5.1 | WP_001515686.1 | -
Deamino-NAD+ Nucleotidohydrolase | Deamino-NAD+ + Water <=> AMP + 2 proton + Nicotinate D-ribonucleotide | cytosol | 3.6.1.9 | WP_001514749.1 | -
Nicotinate-nucleotide dimethylbenzimidazole phosphoribosyltransferase | 5,6-Dimethylbenzimidazole + Nicotinate D-ribonucleotide => N1-(5-Phospho-alpha-D-ribosyl)-5,6-dimethylbenzimidazole + proton + Nicotinate | cytosol | 2.4.2.21 | WP_001193794.1 or WCM_RS03820 | -
NAPRTase | proton + Nicotinate + 5-Phospho-alpha-D-ribose 1-diphosphate => Nicotinate D-ribonucleotide + Diphosphate | cytosol | 2.4.2.11 | WCM_RS09290 or WP_001307697.1 | -
Nicotinate D-Ribonucleotide Phosphohydrolase | Water + Nicotinate D-ribonucleotide => Nicotinate D-ribonucleoside + hydrogenphosphate | cytosol | 3.1.3.-, 3.1.3.5 | WCM_RS11920 | -
nucleotide phosphatase | proton + Nicotinate + alpha-D-Ribose 1-phosphate <=> Nicotinate D-ribonucleoside + hydrogenphosphate | cytosol | 2.4.2.1 | WCM_RS14230 or (WP_000084573.1 or WP_000224879.1) | -
L-aspartate oxidase | L-aspartate + O2 => Hydrogen peroxide + proton + Iminoaspartate | cytosol | 1.4.3.16 | 1169330.3.4832.peg | -
NAD diphosphatase | Water + Nicotinamide adenine dinucleotide => AMP + 2 proton + NMN | cytosol | 3.6.1.22, 3.6.1.9 | WP_001514749.1 | -
nicotinamide-nucleotide adenylyltransferase | ATP + proton + NMN => Nicotinamide adenine dinucleotide + Diphosphate | cytosol | 2.7.7.1, 2.7.7.18 | WCM_RS14200 or WCM_RS11270 | -
NMN phosphatase | ADP + proton + NMN => ATP + N-Ribosylnicotinamide | cytosol | 3.1.3.2 | WCM_RS14200 or WCM_RS14040 | -
Purine-Nucleoside Phosphorylase | hydrogenphosphate + N-Ribosylnicotinamide <=> proton + Nicotinamide + alpha-D-Ribose 1-phosphate | cytosol | 2.4.2.-, 2.4.2.1 | WCM_RS14230 or (WP_000084573.1 or WP_000224879.1) | -
nicotinamidase | Water + Nicotinamide => Nicotinate + Ammonium | cytosol | 3.5.1.19 | WCM_RS05065 | -
NAD Kinase | ATP + Nicotinamide adenine dinucleotide => ADP + proton + Nicotinamide adenine dinucleotide phosphate | cytosol | 2.7.1.23 | WCM_RS00500 | -
NAD kinase (dTTP) | dTTP + Nicotinamide adenine dinucleotide => dTDP + proton + Nicotinamide adenine dinucleotide phosphate | cytosol | 2.7.1.23 | WCM_RS00500 | -
NAD(P) transhydrogenase (B-specific) | Nicotinamide adenine dinucleotide + Nicotinamide adenine dinucleotide phosphate - reduced <=> Nicotinamide adenine dinucleotide - reduced + Nicotinamide adenine dinucleotide phosphate | cytosol | 1.6.1.1 | (WCM_RS16620 or WP_001120800.1) or WCM_RS05895 or (WCM_RS05900 or WP_000014036.1) | -

Subsystem: NAD metabolism